Terpenoid backbone biosynthesis in an organism or community that the file does not name
Subsystem of ModelinRefCondition_mgdg184_6_9_12_15_c (bgoli/cbmpy-dev), a genome-scale metabolic model of an organism or community that the file does not name. It holds 3 reactions.
The model file names no subsystems; reactions are grouped by the subsystem or pathway that their identifiers have in BiGG, VMH, KEGG or MetaCyc, so a group may be only a fragment of its pathway.

reaction | equation | compartment | EC | gene rule | PMID
2C-methyl-D-erythritol 2,4 cyclodiphosphate dehydratase | NADPH + 2-C-methyl-D-erythritol 2,4-cyclodiphosphate → H2O + NADP+ + 1-hydroxy-2-methyl-2-(E)-butenyl 4-diphosphate | cytosol | - | - | -
1-hydroxy-2-methyl-2-(E)-butenyl 4-diphosphate reductase (ipdp) | H+ + NADPH + 1-hydroxy-2-methyl-2-(E)-butenyl 4-diphosphate → H2O + NADP+ + Isopentenyl diphosphate | cytosol | 1.17.1.2 | - | -
1-hydroxy-2-methyl-2-(E)-butenyl 4-diphosphate reductase (dmpp) | H+ + NADPH + 1-hydroxy-2-methyl-2-(E)-butenyl 4-diphosphate → H2O + NADP+ + Dimethylallyl diphosphate | cytosol | 1.17.1.2 | - | -